AGORA2 Streptococcus agalactiae GB00923: Terpenoid backbone biosynthesis
Organism: Streptococcus agalactiae GB00923
8 reactions and 6 genes.

1. geranylgeranyltranstransferase, EC 2.5.1.81
   2-trans,6-trans,10-trans-geranylgeranyl diphosphate(3-) + Isopentenyl diphosphate → all-trans-Pentaprenyl diphosphate + Diphosphate  (cytosol)
   Genes: SAG0360_RS121095

2. trans-pentaprenyltranstransferase, EC 2.5.1.90
   Isopentenyl diphosphate + all-trans-Pentaprenyl diphosphate → all-trans-Hexaprenyl diphosphate + Diphosphate  (cytosol)
   Genes: SAG0360_RS121095

3. trans-hexaprenyltranstransferase, EC 2.5.1.30
   all-trans-Hexaprenyl diphosphate + Isopentenyl diphosphate → all-trans-Heptaprenyl diphosphate + Diphosphate  (cytosol)
   Genes: SAG0360_RS121095 and unknown gene

4. all-trans-Heptaprenyltransferase, EC 2.5.1.90
   all-trans-Heptaprenyl diphosphate + Isopentenyl diphosphate → all-trans-Octaprenyl diphosphate + Diphosphate  (cytosol)

5. dimethylallyl-diphosphate:leachianone-G 2-dimethylallyltransferase
   Dimethylallyl diphosphate + Leachianone G ⇌ Diphosphate + Sophoraflavanone G  (cytosol)
   Genes: SAG0360_RS119280

6. 2-C-methyl-D-erythritol 4-phosphate cytidylyltransferase, EC 2.7.7.60
   2-C-methyl-D-erythritol 4-phosphate + CTP + H+ → 4-(cytidine 5-diphospho)-2-C-methyl-D-erythritol + Diphosphate  (cytosol)
   Genes: WP_001865311.1 or SAG0360_RS117780

7. 4-(cytidine 5-diphospho)-2-C-methyl-D-erythritol kinase, EC 2.7.1.148
   4-(cytidine 5-diphospho)-2-C-methyl-D-erythritol + ATP → 2-phospho-4-(cytidine 5-diphospho)-2-C-methyl-D-erythritol + ADP + H+  (cytosol)
   Genes: SAG0360_RS115085

8. S-prenyl-L-cysteine:oxygen oxidoreductase
   H2O + O2 + Prenyl-L-cysteine → L-cysteine + Hydrogen peroxide + Prenal  (cytosol)
   Genes: WP_000438899.1

Genes: SAG0360_RS115085, SAG0360_RS121095, SAG0360_RS119280, WP_001865311.1, SAG0360_RS117780, WP_000438899.1